One subsystem of Model Exported from COBRA Toolbox (emilpaulitz/PCM), a genome-scale metabolic model of an organism or community that the file does not name: 8 reactions and 8 genes.

- Diphosphate, Pyrophosphate + 1-(5-Phospho-D-ribosyl)-ATP ⇌ Adenosine 5-triphosphate + 6 H+, proton + 5-Phosphoribosyl 1-pyrophosphate in the chloroplast. 1-(5-phospho-D-ribosyl)-ATP:diphosphate phospho-alpha-D-ribosyl-transferase (EC 2.4.2.17), encoded by ATJea_1G18620 or ATJea_1G52390.
- alpha-Ketoglutarate, 2-Oxoglutarate + H+, proton + L-Histidinol phosphate ⇌ Glutamate + 3-(Imidazol-4-yl)-2-oxopropyl phosphate in the chloroplast. 5-Amino-2-oxopentanoate:2-oxoglutarate aminotransferase (EC 2.6.1.9), encoded by ATJea_1G64350 or ATJea_4G27530.
- H2O, water + L-Histidinol phosphate → Orthophosphate + 2 H+, proton + L-histidinol in the chloroplast. L-histidinol-phosphate phosphohydrolase (EC 3.1.3.15), no gene assigned.
- D-erythro-1-(Imidazol-4-yl)glycerol 3-phosphate → H2O, water + 3-(Imidazol-4-yl)-2-oxopropyl phosphate in the chloroplast. D-erythro-1-(Imidazol-4-yl)glycerol 3-phosphate hydro-lyase (EC 4.2.1.19), encoded by ATJea_3G31620 or ATJea_4G21880.
- H2O, water + 1-(5-Phospho-D-ribosyl)-ATP → Diphosphate, Pyrophosphate + 3 H+, proton + Phosphoribosyl-AMP in the chloroplast. Phosphoribosyl-ATP pyrophosphohydrolase (EC 3.6.1.31), encoded by ATJea_1G38420.
- H2O, water + Phosphoribosyl-AMP → 5-(5-Phospho-D-ribosylaminoformimino)-1-(5-phosphoribosyl)-imidazole-4-carboxamide in the chloroplast. 1-(5-phospho-D-ribosyl)-AMP 1,6-hydrolase (EC 3.5.4.19), encoded by ATJea_1G38420.
- 5-(5-Phospho-D-ribosylaminoformimino)-1-(5-phosphoribosyl)-imidazole-4-carboxamide → N-(5'-Phospho-D-1'-ribulosylformimino)-5-amino-1-(5''-phospho-D-ribosyl)-4-imidazolecarboxamide in the chloroplast. N-(5'-phospho-D-ribosylformimino)-5-amino-1- (5''-phospho-D-ribosyl)-4-imidazolecarboxamide ketol-isomerase; (EC 5.3.1.16), no gene assigned.
- Glutamine + N-(5'-Phospho-D-1'-ribulosylformimino)-5-amino-1-(5''-phospho-D-ribosyl)-4-imidazolecarboxamide → Glutamate + 3 H+, proton + D-erythro-1-(Imidazol-4-yl)glycerol 3-phosphate + 5-amino-1-(5-phospho-D-ribosyl)imidazole-4-carboxamide in the chloroplast. 5-[(5-phospho-1-deoxy-D-ribulos-1-ylamino)methylideneamino]-1-(5-phospho-beta-D-ribosyl)imidazole-4-carboxamide D-erythro-1-(imidazol-4-yl)glycerol 3-phosphate-lyase (L-glutamine-hydrolysing; 5-amino-1-(5-phospho-beta-D-ribosyl)imidazole-4-carboxamide-forming) (EC 4.3.2.10), encoded by ATJea_4G33780.

Genes: ATJea_1G18620, ATJea_1G52390, ATJea_1G64350, ATJea_4G27530, ATJea_3G31620, ATJea_4G21880, ATJea_1G38420, ATJea_4G33780

Subsystem: MetaCyc:L-histidine biosynthesis